One subsystem of filtered-Reactions.tbl (DriesClose/Validation-PaRMMoSaHN), a genome-scale metabolic model of an organism or community that the file does not name: 3 reactions and 3 genes.

reaction | equation | compartment | EC | gene rule | PMID
ATP:D-Gluconate 6-phosphotransferase | ATP + GLCN → H+ + ADP + 6-Phospho-D-gluconate | cytosol | 2.7.1.12 | EGBHEG_03090 or EGBHEG_12355 | -
D-Gluconate:NAD+ 5-oxidoreductase | NAD + GLCN ⇌ H+ + NADH + 5-Dehydrogluconate | cytosol | 1.1.1.69 | EGBHEG_14800 | -
D-Gluconate:NADP+ 5-oxidoreductase | NADP + GLCN ⇌ H+ + NADPH + 5-Dehydrogluconate | cytosol | 1.1.1.69 | EGBHEG_14800 | -

Subsystem: L-idonate degradation